Path2Models BMID000000140276: Aminoacyl-tRNA biosynthesis
Organism: Parabacteroides distasonis (strain ATCC 8503 / DSM 20701 / NCTC 11152)
22 reactions and 44 genes.
The model assigns no subsystems; reactions are grouped by the KEGG pathway of their KEGG reaction, so a group may be only a fragment of its pathway. Arrows are two-way because the pipeline did not curate directions.

- (6S)-5,6,7,8-tetrahydrofolate + N-formylmethionyl-tRNA(fMet) <=> 10-formyltetrahydrofolate(2-) + Met-tRNA(Met) in the intracellular. 10-Formyltetrahydrofolate:L-methionyl-tRNA N-formyltransferase (EC 2.1.2.9), encoded by BDI_1742.
- H(+) + diphosphate(3-) + AMP + Met-tRNA(Met) <=> ATP + L-methionine zwitterion + tRNA(Met) in the intracellular. L-Methionine:tRNAMet ligase (AMP-forming) (EC 6.1.1.10), encoded by BDI_2791 or MetaCyc_GCNH_2785_MONOMER.
- ATP + L-glutamate + tRNA(Glu) <=> diphosphate(3-) + AMP + L-glutamyl-tRNA(Glu) in the intracellular. L-glutamate:tRNA(Glu) ligase (AMP-forming) (EC 6.1.1.17, 6.1.1.24), encoded by BDI_2289 or MetaCyc_GCNH_2283_MONOMER.
- H(+) + diphosphate(3-) + AMP + L-isoleucyl-tRNA(Ile) <=> L-isoleucine zwitterion + ATP + tRNA(Ile) in the intracellular. L-Isoleucine:tRNA(Ile) ligase (AMP-forming) (EC 6.1.1.5), encoded by BDI_0448 or MetaCyc_GCNH_448_MONOMER.
- H(+) + diphosphate(3-) + AMP + Asn-tRNA(Asn) <=> L-asparagine zwitterion + ATP + tRNA(Asn) in the intracellular. L-Asparagine:tRNA(Asn) ligase (AMP-forming) (EC 6.1.1.22), encoded by BDI_3727 or MetaCyc_GCNH_3721_MONOMER.
- H(+) + diphosphate(3-) + AMP + L-histidyl-tRNA(His) <=> L-histidine zwitterion + ATP + tRNA(His) in the intracellular. L-Histidine:tRNA(His) ligase (AMP-forming) (EC 6.1.1.21), encoded by BDI_3784 or MetaCyc_GCNH_3778_MONOMER.
- H(+) + diphosphate(3-) + AMP + L-phenylalanyl-tRNA(Phe) <=> ATP + tRNA(Phe) + L-phenylalanine in the intracellular. L-Phenylalanine:tRNA(Ala) ligase (AMP-forming) (EC 6.1.1.20), encoded by BDI_0836 or BDI_1234 or MetaCyc_GCNH_835_MONOMER or MetaCyc_GCNH_1232_MONOMER.
- 2 H(+) + diphosphate(3-) + AMP + Arg-tRNA(Arg) <=> ATP + L-argininium(1+) + tRNA(Arg) in the intracellular. L-Arginine:tRNA(Arg) ligase (AMP-forming) (EC 6.1.1.19), encoded by BDI_3601 or MetaCyc_GCNH_3595_MONOMER.
- H(+) + diphosphate(3-) + AMP + Gln-tRNA(Gln) <=> ATP + L-glutamine zwitterion + tRNA(Gln) in the intracellular. L-Glutamine:tRNA(Gln) ligase (AMP-forming) (EC 6.1.1.18), encoded by BDI_1388 or MetaCyc_GCNH_1386_MONOMER.
- H(+) + ATP + L-cysteine zwitterion + tRNA(Cys) <=> diphosphate(3-) + AMP + L-cysteinyl-tRNA(Cys) in the intracellular. L-Cysteine:tRNA(Cys) ligase (AMP-forming) (EC 6.1.1.16), encoded by BDI_2837 or MetaCyc_GCNH_2831_MONOMER.
- H(+) + diphosphate(3-) + AMP + glycyl-tRNA(Gly) <=> glycine + ATP + tRNA(Gly) in the intracellular. glycine:tRNA(Gly) ligase (AMP-forming) (EC 6.1.1.14), encoded by BDI_3201 or MetaCyc_GCNH_3195_MONOMER.
- ATP + L-aspartate(1-) + tRNA(Asp) <=> diphosphate(3-) + AMP + L-aspartyl-tRNA(Asn) in the intracellular. L-Aspartate:tRNA(Asp) ligase (AMP-forming) (EC 6.1.1.12, 6.1.1.23), encoded by BDI_1402 or MetaCyc_GCNH_1400_MONOMER.
- H(+) + diphosphate(3-) + AMP + L-seryl-tRNA(Ser) <=> ATP + L-serine + tRNA(Ser) in the intracellular. L-Serine:tRNA(Ser) ligase (AMP-forming) (EC 6.1.1.11), encoded by BDI_0539 or MetaCyc_GCNH_539_MONOMER.
- H(+) + ATP + L-serine + tRNA(Sec) <=> diphosphate(3-) + AMP + L-seryl-tRNA(Sec) in the intracellular. L-serine:tRNASec ligase (AMP-forming) (EC 6.1.1.11), encoded by BDI_0539 or MetaCyc_GCNH_539_MONOMER.
- H(+) + diphosphate(3-) + AMP + L-valyl-tRNA(Val) <=> L-valine zwitterion + ATP + tRNA(Val) in the intracellular. L-Valine:tRNAVal ligase (AMP-forming) (EC 6.1.1.9), encoded by BDI_3795 or MetaCyc_GCNH_3789_MONOMER.
- H(+) + diphosphate(3-) + AMP + Ala-tRNA(Ala) <=> ATP + L-alanine zwitterion + tRNA(Ala) in the intracellular. L-Alanine:tRNA(Ala) ligase (AMP-forming) (EC 6.1.1.7), encoded by BDI_2543 or MetaCyc_GCNH_672_MONOMER or MetaCyc_GCNH_2537_MONOMER.
- H(+) + ATP + L-lysinium(1+) + MNXM95609 <=> diphosphate(3-) + AMP + L-lysyl-tRNA(Lys) in the intracellular. L-Lysine:tRNALys ligase (AMP-forming) (EC 6.1.1.6), encoded by BDI_0150 or MetaCyc_GCNH_150_MONOMER.
- H(+) + diphosphate(3-) + AMP + Leu-tRNA(Leu) <=> L-leucine zwitterion + ATP + tRNA(Leu) in the intracellular. L-Leucine:tRNA(Leu) ligase (AMP-forming) (EC 6.1.1.4), encoded by BDI_3008 or MetaCyc_GCNH_3002_MONOMER.
- H(+) + diphosphate(3-) + AMP + L-threonyl-tRNA(Thr) <=> L-threonine zwitterion + ATP + tRNA(Thr) in the intracellular. L-Threonine:tRNA(Thr) ligase (AMP-forming) (EC 6.1.1.3), encoded by BDI_0660 or MetaCyc_GCNH_660_MONOMER.
- H(+) + diphosphate(3-) + AMP + L-tryptophyl-tRNA(Trp) <=> ATP + tRNA(Trp) + L-tryptophan zwitterion in the intracellular. L-Tryptophan -tRNA(Trp) ligase (AMP-forming) (EC 6.1.1.2), encoded by BDI_3452 or MetaCyc_GCNH_3446_MONOMER.
- H(+) + diphosphate(3-) + AMP + L-tyrosyl-tRNA(Tyr) <=> ATP + L-tyrosine zwitterion + tRNA(Tyr) in the intracellular. L-Tyrosine:tRNA(Tyr) ligase (AMP-forming) (EC 6.1.1.1), encoded by BDI_3058 or MetaCyc_GCNH_3052_MONOMER.
- H(+) + diphosphate(3-) + AMP + L-prolyl-tRNA(Pro) <=> L-proline + ATP + tRNA(Pro) in the intracellular. L-proline:tRNA(Pro) ligase (AMP-forming) (EC 6.1.1.15), encoded by BDI_0989 or MetaCyc_GCNH_988_MONOMER.